Metabolism of xenobiotics by cytochrome P450 in Corynebacterium diphtheriae bv. mitis
Subsystem of 1806053.29 (emmamglass/Bacterial_Pathogens_GENRE_Database), a genome-scale metabolic model of Corynebacterium diphtheriae bv. mitis. It holds 20 reactions and 3 genes.
The model file names no subsystems; reactions are grouped by the subsystem or pathway that their identifiers have in BiGG, VMH, KEGG or MetaCyc, so a group may be only a fragment of its pathway.
Identifiers like bmyo:BG05_2495 are KEGG genes, often of other species, which seem to stand in for this genome's matching genes.

1. Trichloroethanol:NAD+ oxidoreductase (rxn32682_c), EC 1.1.1.1
   Chloral hydrate + NADH + H+ ⇌ Trichloroethanol + H2O + NAD  (cytosol)
   Genes: bmyo:BG05_2495 or cde:CDHC02_2010

2. glutathione-S-transferase (rxn16246_c), EC 2.5.1.18
   2,3-Epoxyaflatoxin B1 + GSH ⇌ Aflatoxin B1exo-8,9-epoxide-GSH  (cytosol)
   Genes: plu:plu2594

3. 1,1-Dichloroethylene-Epoxide:Glutathione S-(Chloroepoxyethyl)Transferase [2-(S-Glutathionyl)Acetyl-Chloride-Forming] (rxn04895_c), EC 2.5.1.18
   2,2-Dichlorooxirane + GSH ⇌ 2-(S-Glutathionyl)acetyl chloride + Cl- + H+  (cytosol)
   Genes: plu:plu2594

4. Trichloroethene:Glutathione S-(1,2-Dichlorovinyl)Transferase (rxn04903_c), EC 2.5.1.18
   TCE + GSH ⇌ DCVG + H+ + Cl-  (cytosol)
   Genes: plu:plu2594

5. 2-(S-Glutathionyl)Acetyl-Chloride:Glutathione 2-(S-Glutathionyl)Acetyltransferase (rxn07181_c), EC 2.5.1.18
   GSH + 2-(S-Glutathionyl)acetyl chloride ⇌ 2-(S-Glutathionyl)acetyl glutathione + H+ + Cl-  (cytosol)
   Genes: plu:plu2594

6. Chloroacetyl-Chloride:Glutathione S-Chloroacetyltransferase (rxn04896_c), EC 2.5.1.18
   Chloroacetyl chloride + GSH ⇌ S-(2-Chloroacetyl)glutathione + H+ + Cl-  (cytosol)
   Genes: plu:plu2594

7. 1-Nitro-5-Hydroxy-6-Glutathionyl-5,6-Dihydronaphthalene Glutathione-Lyase (Epoxide-Forming) (rxn04832_c), EC 2.5.1.18
   1-Nitronaphthalene-5,6-oxide + GSH ⇌ 1-Nitro-5-hydroxy-6-glutathionyl-5,6-dihydronaphthalene  (cytosol)
   Genes: plu:plu2594

8. 1-Nitro-7-Hydroxy-8-Glutathionyl-7,8-Dihydronaphthalene Glutathione-Lyase (Epoxide-Forming) (rxn04830_c), EC 2.5.1.18
   1-Nitronaphthalene-7,8-oxide + GSH ⇌ 1-Nitro-7-hydroxy-8-glutathionyl-7,8-dihydronaphthalene  (cytosol)
   Genes: plu:plu2594

9. 2,3-Dihydro-2-S-Glutathionyl-3-Hydroxy Bromobenzene Glutathione-Lyase (Epoxide-Forming) (rxn04873_c), EC 2.5.1.18
   Bromobenzene-2,3-oxide + GSH ⇌ 2,3-Dihydro-2-S-glutathionyl-3-hydroxy bromobenzene  (cytosol)
   Genes: plu:plu2594

10. 7,8-dihydro-7-hydroxy-8-S-glutathionyl-benzo[a]pyrene hydrolase (rxn15652_c), EC 2.5.1.18
   Benzo[a]pyrene-cis-7,8-dihydrodiol + GSH ⇌ 7,8-Dihydro-7-hydroxy-8-S-glutathionyl-benzo[a]pyrene + H2O  (cytosol)
   Genes: plu:plu2594

11. (1S)-Hydroxy-(2S)-Glutathionyl-1,2-Dihydronaphthalene Glutathione-Lyase (Epoxide-Forming) (rxn04811_c), EC 2.5.1.18
   (1S,2R)-Naphthalene epoxide + GSH ⇌ (1S)-Hydroxy-(2S)-glutathionyl-1,2-dihydronaphthalene  (cytosol)
   Genes: plu:plu2594

12. S-(2,2-Dichloro-1-Hydroxy)Ethyl-Glutathione 2,2-Dichloroacetaldehyde-Lyase (Glutathione-Forming) (rxn04894_c), EC 2.5.1.18
   2,2-Dichloroacetaldehyde + GSH ⇌ S-(2,2-Dichloro-1-hydroxy)ethyl glutathione  (cytosol)
   Genes: plu:plu2594

13. 4,5-Dihydro-4-Hydroxy-5-S-Glutathionyl-Benzo[A]Pyrene Glutathione-Lyase (Epoxide-Forming) (rxn04886_c), EC 2.5.1.18
   Benzo[a]pyrene-4,5-oxide + GSH ⇌ 4,5-Dihydro-4-hydroxy-5-S-glutathionyl-benzo[a]pyrene  (cytosol)
   Genes: plu:plu2594

14. 2-Bromoacetaldehyde:Glutathione S-(Formylmethyl)Transferase (rxn31883_c), EC 2.5.1.18
   2-Bromoacetaldehyde + GSH ⇌ HBr + S-(Formylmethyl)glutathione + H+  (cytosol)
   Genes: plu:plu2594

15. 1,2-Dibromoethane:Glutathione Ethylenetransferase (rxn32152_c), EC 2.5.1.18
   1,2-Dibromoethane + GSH ⇌ Glutathione episulfonium ion + H+ + 2 HBr  (cytosol)
   Genes: plu:plu2594

16. (1R)-Glutathionyl-(2R)-Hydroxy-1,2-Dihydronaphthalene Glutathione-Lyase (Epoxide-Forming) (rxn04810_c), EC 2.5.1.18
   GSH + (1S,2R)-Naphthalene epoxide ⇌ (1R)-Glutathionyl-(2R)-hydroxy-1,2-dihydronaphthalene  (cytosol)
   Genes: plu:plu2594

17. 3,4-Dihydro-3-Hydroxy-4-S-Glutathionyl Bromobenzene Glutathione-Lyase (Epoxide-Forming) (rxn04872_c), EC 2.5.1.18
   Bromobenzene-3,4-oxide + GSH ⇌ 3,4-Dihydro-3-hydroxy-4-S-glutathionyl bromobenzene  (cytosol)
   Genes: plu:plu2594

18. 1-Nitro-5-Glutathionyl-6-Hydroxy-5,6-Dihydronaphthalene Glutathione-Lyase (Epoxide-Forming) (rxn04833_c), EC 2.5.1.18
   GSH + 1-Nitronaphthalene-5,6-oxide ⇌ 1-Nitro-5-glutathionyl-6-hydroxy-5,6-dihydronaphthalene  (cytosol)
   Genes: plu:plu2594

19. (1R)-Hydroxy-(2R)-Glutathionyl-1,2-Dihydronaphthalene Glutathione-Lyase (Epoxide-Forming) (rxn04809_c), EC 2.5.1.18
   (1R,2S)-Naphthalene epoxide + GSH ⇌ (1R)-Hydroxy-(2R)-glutathionyl-1,2-dihydronaphthalene  (cytosol)
   Genes: plu:plu2594

20. 1-Nitro-7-Glutathionyl-8-Hydroxy-7,8-Dihydronaphthalene Glutathione-Lyase (Epoxide-Forming) (rxn04831_c), EC 2.5.1.18
   GSH + 1-Nitronaphthalene-7,8-oxide ⇌ 1-Nitro-7-glutathionyl-8-hydroxy-7,8-dihydronaphthalene  (cytosol)
   Genes: plu:plu2594